2576376.3 (emmamglass/PATHGENN): Reactions with no subsystem
Organism: Streptococcus sp. 1643
90 reactions and 88 genes.
The model names genes by KEGG entries, such as efu:HMPREF0351_10963. These are probably homologs, not this organism's own genes.

- 1,2-Diacyl-3-O-(alpha-D-glucopyranosyl)-sn-glycerol + UDP-glucose <-> Glcalpha1->2Glcalpha1->3acyl2Gro + UDP in the cytosol. Udp-Glucose:1,2-Diacyl-3-O-(Alpha-D-Glucopyranosyl)-Sn-Glycerol (1->2) Glucosyltransferase (EC 2.4.1.208), encoded by efu:HMPREF0351_10963.
- (2Z,6Z,10Z,14Z,18Z,22Z,26Z,30Z,34E,38E)-3,7,11,15,19,23,27,31,35,39,43-undecamethyltetratetraconta-2,6,10,14,18,22,26,30,34,38,42-undecaen-1-yl phosphate + UDP-glucose <-> alpha-D-Glucopyranosyl-diphospho-ditrans,octacis-undecaprenol + UMP in the cytosol. UDP-glucose:ditrans,octacis-undecaprenyl-phosphate glucose phosphotransferase (EC 2.7.8.31), encoded by pbor:BSF38_00473 or bbt:BBta_1068.
- Selenomethionine + H2O + ATP <-> Se-Adenosylselenomethionine + Phosphate + PPi + H+ in the cytosol. Atp:L-Selenomethione S-Adenosyltransferase (EC 2.5.1.6), encoded by spei:EHW89_05725 or stv:V470_06600.
- 2-Hydroxyethyl-ThPP + Pyruvate <-> TPP + (2S)-2-hydroxy-2-methyl-3-oxobutanoate in the cytosol. (S)-2-Acetolactate pyruvate-lyase (carboxylating) (EC 2.2.1.6), encoded by sor:SOR_1680 or sor:SOR_1679.
- 2-Oxobutyrate + 2-Hydroxyethyl-ThPP <-> 2-Aceto-2-hydroxybutanoate + TPP in the cytosol. (S)-2-Aceto-2-hydroxybutanoate pyruvate-lyase (carboxylating) (EC 2.2.1.6), encoded by sor:SOR_1680 or sor:SOR_1679.
- Pyruvate + 2-Hydroxyethyl-ThPP <-> TPP + ALCTT in the cytosol. 2-Acetolactate pyruvate-lyase (carboxylating) (EC 2.2.1.6), encoded by sor:SOR_1680 or sor:SOR_1679.
- ATP + D-Fructose <-> D-fructose-6-phosphate + ADP + H+ in the cytosol. Fructokinase (EC 2.7.1.1, 2.7.1.4), encoded by stv:V470_07495.
- 6-O-phosphonato-alpha-D-glucopyranose + NADP <-> NADPH + H+ + 6-phospho-D-glucono-1-5-lactone in the cytosol. Glucose 6-Phosphate Dehydrogenase (G6P-A) (EC 1.1.1.49), encoded by sor:SOR_0913.
- Aldoxime <-> R-CN + H2O in the cytosol. Acetaldehyde oxime hydro-lyase (EC 4.99.1.5), encoded by noh:G5V57_16060.
- Base Q + tRNA guanine <-> tRNA queuine + Guanine in the cytosol. tRNA-guanine:queuine tRNA-ribosyltransferase (EC 2.4.2.29), encoded by psf:PSE_3210 or spv:SPH_2213.
- NADH + H+ + Oxidized glutathione <-> NAD + 2 GSH in the cytosol. glutathione-disulfide reductase (EC 1.8.1.7), encoded by llm:llmg_2331 or strn:SNAG_0831.
- Monocarboxylic acid amide + H2O <-> Carboxylic acid + NH3 in the cytosol. Monocarboxylic acid amide amidohydrolase (EC 3.5.1.4), encoded by vei:Veis_0353 or lagg:B0E33_10030 or fbt:D770_25305.
- Riboflavin + NADH + 2 H+ <-> Reduced riboflavin + NAD in the cytosol. Reduced-Riboflavin:Nad+ Oxidoreductase (EC 1.5.1.30, 1.5.1.41), encoded by lga:LGAS_1750 or lpw:LpgJCM5343_16820 or ldb:Ldb2060.
- FAD + NADH + H+ <-> FADH2 + NAD in the cytosol. Fadh2:Nad+ Oxidoreductase (EC 1.5.1.37), encoded by lga:LGAS_1750 or lpw:LpgJCM5343_16820 or ldb:Ldb2060.
- Adenosine 3-5-bisphosphate + H2O -> Phosphate + AMP in the cytosol. 3'(2'),5'-BISPHOSPHATE-NUCLEOTIDASE-RXN (EC 3.1.3.7), encoded by pdh:B9T62_09705 or dat:HRM2_10850 or roc:HF520_08895 or sor:SOR_1280.
- Cyanoglycoside + H2O <-> Cyanohydrin + D-Glucose in the cytosol. Cyanoglycoside glucohydrolase (EC 3.2.1.21), encoded by now:GBF35_11770 or noa:BKM31_32915.
- Galactose + D-Glucose -> LACT + H2O in the cytosol. B-Galactosidase (EC 3.2.1.108, 3.2.1.23), encoded by sor:SOR_0699 or stv:V470_03170 or sgo:SGO_1486 or alus:STSP2_02529.
- 2 GTP <-> cdiGMP + 2 PPi + 2 H+ in the cytosol. Pled (EC 2.7.7.65), encoded by nam:NAMH_1049 or pek:FFJ24_001360 or mev:Metev_1159 or mac:MA_2445 or sphn:BV902_20090 or asoc:CB4_03438 or tjr:TherJR_1765 or afl:Aflv_1936 or csq:CSCA_1240.
- H2S2O3 + O-Acetyl-L-serine + trdrd <-> Acetate + Sulfite + L-Cysteine + H+ + trdox in the cytosol. O3-Acetyl-L-serine acetate-lyase (adding hydrogen sulfide) (EC 2.5.1.47, 2.5.1.49), encoded by stv:V470_03900 or stv:V470_09685 or aqt:FN924_14105.
- 3 H2O + NADP + H2S <-> NADPH + 5 H+ + Sulfite in the cytosol. Hydrogen Sulfide Nadp Oxidoreductase, encoded by rpc:RPC_0660 or papi:SG18_22490.
- APS + trdrd <-> AMP + H+ + Sulfite + trdox in the cytosol. Amp,Sulfite:Thioredoxin-Disulfide Oxidoreductase(Adenosine-5'-Phosphosulfate-Forming) (EC 1.8.4.10), no gene assigned.
- L-Cysteine + O-Succinyl-L-homoserine -> Cystathionine + Succinate + H+ in the cytosol. O-Succinylhomoserine (Thiol)-Lyase (EC 2.5.1.48), encoded by stv:V470_03010.
- O2 + 2-Oxoglutarate + L-Methionine <-> CO2 + Succinate + L-Methionine S-oxide in the cytosol. rxn45777_c, no gene assigned.
- 3 Fumarate + ProtoporphyrinogenIX <-> 3 Succinate + Protoporphyrin in the cytosol. protoporphyrinogen oxidase (anaerobic) (EC 1.3.3.4), no gene assigned.
- 0.5 L-Alanine + 0.25 L-Arginine + 0.5 L-Asparagine + 0.5 L-Aspartate + 0.05 L-Cysteine + 0.25 L-Glutamine + 0.5 L-Glutamate + 0.5 Glycine + 0.05 L-Histidine + 0.5 L-Isoleucine + 0.5 L-Leucine + 0.5 L-Lysine + 0.25 L-Methionine + 0.5 L-Phenylalanine + 0.25 L-Proline + 0.5 L-Serine + 0.5 L-Threonine + 0.05 L-Tryptophan + 0.25 L-Tyrosine + 0.5 L-Valine + H2O + 20 ATP -> Protein biosynthesis + 20 ADP + 20 Phosphate in the cytosol. Protein biosynthesis, no gene assigned.
- 0.4 Protein biosynthesis + 0.15 RNA transcription + 0.05 DNA replication + 0.05 Lipid + 0.2 Cell Wall polymer + 0.2 Cofactor Pool + 20 H2O + 20 ATP -> Biomass + 20 ADP + 20 Phosphate in the cytosol. Biomass Reaction, no gene assigned.
- Starch <-> Dextrin in the cytosol. Alpha-Amylase, Amy3, Putative / 1,4-Alpha-D-Glucan Glucanohydrolase, Putative (EC 3.2.1.1), encoded by stv:V470_03400.
- N-Acetylmuramoyl-Ala + H2O <-> N-Acetyl-D-muramoate + L-Alanine in the cytosol. N-Acetylmuramoyl-Ala amidohydrolase (EC 3.5.1.28), encoded by std:SPPN_09835 or thl:TEH_17920 or stc:str2006 or dpm:FNV33_04275 or aur:HMPREF9243_1865 or aoe:Clos_2439 or cbut:ATN24_10650 or ssuy:YB51_3435 or bcy:Bcer98_3449.
- Cobalt-precorrin 6B + 2 S-Adenosyl-L-methionine <-> Cobalt-precorrin 8 + CO2 + 2 S-Adenosyl-homocysteine + H+ in the cytosol. precorrin-6Y C5,15-methyltransferase (decarboxylating) (EC 2.1.1.132), encoded by metb:AW729_06750 or mif:Metin_0155.
- cellobiose 6-phoshate + H2O <-> beta-D-Glucose + beta-D-Glucose 6-phosphate in the cytosol. 6-Phospho-Beta-D-Glucosyl-(1->4)-D-Glucose 6-Phosphoglucohydrolase (EC 3.2.1.86), encoded by scp:HMPREF0833_10339 or stv:V470_08735.
- Adenylylselenate + ATP <-> 3'-Phosphoadenylylselenate + ADP + H+ in the cytosol. ATP:adenylylsulfate 3'-phosphotransferase (EC 2.7.1.25), encoded by gur:Gura_3828 or rpe:RPE_1761 or cfm:BJL90_12025 or bvl:BF3285c1_0489 or fer:FNB15_04195 or bob:GN304_01215.
- CTP + tRNA with a 3' cytidine <-> tRNA with a 3' CC + PPi + H+ in the cytosol. CTP:tRNA cytidylyltransferase (EC 2.7.7.72), encoded by cni:Calni_0967 or bbev:BBEV_1179 or strn:SNAG_0602.
- tRNA with a 3' CC + ATP <-> tRNA with a 3' CCA end + PPi + H+ in the cytosol. ATP:tRNA adenylyltransferase (EC 2.7.7.72), encoded by cni:Calni_0967 or bbev:BBEV_1179 or strn:SNAG_0602.
- N-Acetyl-beta-D-glucosamine + ATP <-> 2-acetamido-2-deoxy-1-O-phosphonato-alpha-D-glucopyranose + ADP + H+ in the cytosol. ATP:N-acetyl-D-glucosamine 1-phosphotransferase (EC 2.7.1.162), encoded by cgrn:4412665_01849 or sgn:SGRA_0649.
- Vitamin K + NADH + H+ <-> Reduced Vitamin K + NAD in the cytosol. NADH:(quinone-acceptor) oxidoreductase (EC 1.6.5.2), encoded by stv:V470_04215.
- 5beta-Cholestane-3alpha,7alpha,26-triol + NAD <-> 3alpha,7alpha-Dihydroxy-5beta-cholestan-26-al + NADH + H+ in the cytosol. rxn03282 (EC 1.1.1.1), encoded by ene:ENT_01630.
- dTDPglucose <-> dTDP-galactose in the cytosol. dTDPglucose 4-epimerase (EC 5.1.3.2), encoded by sor:SOR_0606.
- UDP-L-arabinofuranose <-> UDP-L-arabinose in the cytosol. Os03g0599800 protein (EC 5.4.99.30), encoded by stv:V470_08065.
- H2O + 1,3-Bisphospho-D-glycerate -> Phosphate + H+ + 3-Phosphoglycerate in the cytosol. Acylphosphatase (EC 3.6.1.7), encoded by strn:SNAG_0321.
- NAD + Dihydrolipoamide <-> Lipoamide + NADH + H+ in the cytosol. Dihydrolipoamide Dehydrogenase (EC 1.8.1.4), encoded by sor:SOR_0990.
- Pyruvate + H+ + Lipoamide -> CO2 + S-Acetyldihydrolipoamide in the cytosol. PYRUVATEDECARB-RXN (EC 1.2.4.1), encoded by sgo:SGO_1132 or sor:SOR_0987.
- H+ + 3-Methyl-2-oxobutanoate + Lipoamide -> S-(2-Methylpropionyl)-dihydrolipoamide + CO2 in the cytosol. 3-Methyl-2-Oxobutanoate:Lipoamide Oxidoreductase(Decarboxylating And Acceptor-2-Methylpropanoylating) (EC 1.2.4.4), encoded by ara:Arad_3395.
- 2-Oxo-3-methylvalerate + H+ + Lipoamide <-> S-(2-Methylbutanoyl)-dihydrolipoamide + CO2 in the cytosol. 2-oxoisovalerate dehydrogenase, putative / 3-methyl-2-oxobutanoate dehydrogenase, putative / branched-chain alpha-keto acid dehydrogenase E1 alpha subunit, putative (EC 1.2.4.4), encoded by ara:Arad_3395.
- tRNA uridine + C15812 + ATP <-> tRNA containing s2U + C15811 + PPi + AMP in the cytosol. [enzyme]-S-sulfanylcysteine:tRNA-uridine sulfurtransferase(ATP-hydrolysing) (EC 2.8.1.4), encoded by sor:SOR_1848.
- Purine + Ribose 1-phosphate -> Nebularine + Phosphate in the cytosol. Purine-Nucleoside:Phosphate Ribosyltransferase (EC 2.4.2.1), encoded by sor:SOR_1184 or ssa:SSA_2046 or strn:SNAG_1187.
- 2-Dehydro-D-galactonate + NADP <-> 2,5-diketo-D-gluconate + NADPH + H+ in the cytosol. 2-dehydro-L-idonate:NADP+ 5-oxidoreductase (EC 1.1.1.274), encoded by sqz:FQU76_28670.
- NAD + 4-(Phosphonooxy)-threonine -> NADH + CO2 + 3-Amino-2-oxopropyl phosphate in the cytosol. 4-(phosphonooxy)threonine:NAD oxidoreductase (EC 1.1.1.262), encoded by rhj:HZY79_12550.
- dATP + 0.5 dCTP + TTP + 0.5 dGTP + 4 ATP + H2O -> DNA replication + 4 ADP + 4 Phosphate + PPi in the cytosol. DNA replication, no gene assigned.
- N-Acetyl-beta-D-mannosaminyl-1,4-N-acetyl-D- glucosaminyldiphosphoundecaprenol + CDPglycerol -> Teichoic acid + CMP in the cytosol. Teichoic acid biosynthesis, no gene assigned.
- 0.05 Teichoic acid + 1.5 generic peptidoglycan (mass) -> Cell Wall polymer in the cytosol. Gram positive cell wall biosynthesis, no gene assigned.
- Undecaprenyl-diphospho-N-acetylmuramoyl-(N-acetylglucosamine)-L-alanyl-gamma-D-glutamyl-L-lysyl-D-alanyl-D-alanine + Undecaprenyl-diphospho-N-acetylmuramoyl--N-acetylglucosamine-L-ala-D-glu-meso-2-6-diaminopimeloyl-D-ala-D-ala + 4 ATP + H2O -> generic peptidoglycan (mass) + Bactoprenyl diphosphate + 0.5 D-Alanine + 4 ADP + 4 Phosphate in the cytosol. Peptidoglycan synthesis, no gene assigned.
- H2O + UDPMurAc(oyl-L-Ala-D-gamma-Glu-L-Lys-D-Ala-D-Ala) <-> UDP-N-acetylmuramoyl-L-alanyl-D-glutamyl-L-lysyl-D-alanine + D-Alanine in the cytosol. UDP-N-acetylmuramoyl-L-alanyl-gamma-D-glutamyl-L-lysyl-D-alanyl-D-alanine carboxypeptidase, no gene assigned.
- H2O + UDP-N-acetylmuramoyl-L-alanyl-D-glutamyl-L-lysyl-D-alanyl-D-alanine <-> UDP-N-acetylmuramoyl-L-alanyl-D-glutamyl-L-lysyl-D-alanine + D-Alanine in the cytosol. Udp-N-Acetylmuramoyl-L-Alanyl-Gamma-D-Glutamyl-L-Lysyl-D-Alanyl-D-Alanine Carboxypeptidase (EC 3.4.17.8), no gene assigned.
- CTP + Mevalonic acid <-> H+ + CDP + 5-phosphomevalonate in the cytosol. mevalonate kinase (ctp), no gene assigned.
- 0.5 CTP + 0.5 UTP + 2 ATP + 0.5 GTP + H2O -> RNA transcription + 2 ADP + 2 Phosphate + PPi in the cytosol. RNA transcription, no gene assigned.
- 2 K+ [extracellular] + H2O [extracellular] + ATP [cytosol] + 3 Na+ [extracellular] <-> ADP [cytosol] + Phosphate [cytosol] + H+ [cytosol] + 2 K+ [cytosol] + 3 Na+ [cytosol]. Sodium Pump (EC 3.6.3.9, 7.2.2.l), no gene assigned.
- 1,2-Diacyl-sn-glycerol dihexadecanoyl + UDP-glucose <-> UDP + Monoglucosyl-1,2 dipalmitoylglycerol in the cytosol. palmitoyl-UDP-glucosyltransferase (monoglucosyl), no gene assigned.
- 0.005 Phosphatidylglycerophosphate ditetradecanoyl + 0.005 Phosphatidylglycerophosphate dihexadecanoyl + 0.005 Phosphatidylglycerol dioctadecanoyl + 0.005 Diglucosyl-1,2 dipalmitoylglycerol + 0.005 Diglucosyl-1,2 dimyristoylglycerol + 0.005 Monoglucosyl-1,2 dipalmitoylglycerol + 0.005 Monoglucosyl-1,2 dimyristoylglycerol -> Lipid in the cytosol. Lipid composition, no gene assigned.
- UDP-glucose + Monoglucosyl-1,2 dipalmitoylglycerol <-> UDP + Diglucosyl-1,2 dipalmitoylglycerol in the cytosol. palmitoyl-UDP-glucosyltransferase (diglucosyl), no gene assigned.
- 1,2-Diacyl-sn-glycerol ditetradecanoyl + UDP-glucose <-> UDP + Monoglucosyl-1,2 dimyristoylglycerol in the cytosol. myristoyl-UDP-glucosyltransferase (monoglucosyl), no gene assigned.
- UDP-glucose + Monoglucosyl-1,2 dimyristoylglycerol <-> UDP + Diglucosyl-1,2 dimyristoylglycerol in the cytosol. myristoyl-UDP-glucosyltransferase (diglucosyl), no gene assigned.
- 10 2-Oxoglutarate + 10 L-Glutamine + 20 H+ + 7 Reducedferredoxin <-> 20 L-Glutamate + 7 Oxidizedferredoxin in the cytosol. L Glutamate Ferredoxin Oxidoreductase Transaminating, no gene assigned.
- CDP-1,2-ditetradecanoylglycerol + H2O <-> CMP + H+ + 1,2-ditetradecanoyl-sn-glycerol 3-phosphate in the cytosol. CDP-Diacylglycerol pyrophostatase (n-C14:0) (EC 3.6.1.26), no gene assigned.
- 1-tetradecanoyl-sn-glycerol 3-phosphate + H+ + Myristoyl-ACP <-> 1,2-ditetradecanoyl-sn-glycerol 3-phosphate + ACP in the cytosol. 1-tetradecanoyl-sn-glycerol 3-phosphate O-acyltransferase (n-C14:0) (EC 2.3.1.51), no gene assigned.
- Glycerol-3-phosphate + Myristoyl-ACP <-> ACP + 1-tetradecanoyl-sn-glycerol 3-phosphate in the cytosol. glycerol-3-phosphate acyltransferase (C14:0) (EC 2.3.1.15), no gene assigned.
- ATP + 1,2-Diacyl-sn-glycerol ditetradecanoyl <-> ADP + 1,2-ditetradecanoyl-sn-glycerol 3-phosphate in the cytosol. diacylglycerol kinase (n-C14:0) (EC 2.7.1.107), no gene assigned.
- O2 + 2 Nitrite -> 2 H+ + 2 Nitrate in the cytosol. nitrite oxidase, no gene assigned.
- 2 NO + 2 O2 + NADH-P-OR-NOP <-> H+ + 2 Nitrate + NAD(P)+ in the cytosol. Nitric Oxide,Nad(P)H:Oxygen Oxidoreductase (EC 1.14.12.17), no gene assigned.
- 3 Nitrite <-> H2O + H+ + Nitrate + 2 NO in the cytosol. Nitrite:Nitrite Oxidoreductase (EC 1.7.6.1), no gene assigned.
- O2 + 2 H+ + ABEE + NADH-P-OR-NOP <-> H2O + CO2 + p-Aminophenol + NAD(P)+ in the cytosol. 4-Aminobenzoate Hydroxylase (EC 1.14.13.27), no gene assigned.
- ATP + 1,2-Diacyl-sn-glycerol dihexadecanoyl <-> ADP + 1,2-dihexadecanoyl-sn-glycerol 3-phosphate in the cytosol. diacylglycerol kinase (n-C16:0) (EC 2.7.1.107), no gene assigned.
- 1,2-dihexadecanoyl-sn-glycerol 3-phosphate + CTP <-> CDP-1,2-dihexadecanoylglycerol + PPi + H+ in the cytosol. CDP-diacylglycerol synthetase (n-C16:0) (EC 2.7.7.41), no gene assigned.
- Glycerol-3-phosphate + CDP-1,2-dihexadecanoylglycerol <-> CMP + Phosphatidylglycerophosphate dihexadecanoyl in the cytosol. Phosphatidylglycerol synthase (n-C16:0) (EC 2.7.8.5), no gene assigned.
- H2O + 1,2-dihexadecanoyl-sn-glycerol 3-phosphate <-> H+ + Palmitate + 2-hexadecanoyl-sn-glycerol 3-phosphate in the cytosol. Phospholipase A1 (phosphatidate, n-C16:0) (periplasm) (EC 3.1.1.32), no gene assigned.
- 2-hexadecanoyl-sn-glycerol 3-phosphate + H2O <-> 2 H+ + Glycerol-3-phosphate + Palmitate in the cytosol. Lysophospholipase L2 (2-acylglycerophosphotidate, n-C16:0) (EC 3.1.1.5), no gene assigned.
- 2-octadecanoyl-sn-glycerol 3-phosphate + H2O <-> ocdca + 2 H+ + Glycerol-3-phosphate in the cytosol. Lysophospholipase L2 (2-acylglycerophosphotidate, n-C18:0) (EC 3.1.1.5), no gene assigned.
- CDP-1,2-ditetradecanoylglycerol + Glycerol-3-phosphate <-> CMP + Phosphatidylglycerophosphate ditetradecanoyl in the cytosol. Phosphatidylglycerol synthase (n-C14:0) (EC 2.7.8.5), no gene assigned.
- 1,2-dioctadecanoyl-sn-glycerol 3-phosphate + H2O <-> H+ + ocdca + 2-octadecanoyl-sn-glycerol 3-phosphate in the cytosol. Phospholipase A1 (phosphatidate, n-C18:0) (periplasm) (EC 3.1.1.32), no gene assigned.
- NADPH + 3 O2 + 2 L-Arginine -> 2 H2O + NADP + H+ + 2 Citrulline + 2 NO in the cytosol. L-Arginine,NADPH:oxygen oxidoreductase (nitric-oxide-forming) (EC 1.14.13.39), no gene assigned.
- N2 + 40 H2O + 40 ATP + 12 Reduced-ferredoxins <-> 40 ADP + 40 Phosphate + 2 NH3 + 26 H+ + 3 H2 + 12 Oxidized-ferredoxins in the cytosol. rxn41598_c (EC 1.18.6.2), no gene assigned.
- 1,2-Dihydroxy-1,2-dihydrophenylacetyl-CoA + 2 H2O + CoA <-> H2 + Acetyl-CoA + H+ + (3S)-3-Hydroxyadipyl-CoA in the cytosol. 1,2-Dihydroxy-1,2-dihydrophenylacetyl-CoA Hydratase/Isomerase/Ketothiolase complex, no gene assigned.
- Acetyl-CoA + Carboxybiotin-carboxyl-carrier protein <-> Malonyl-CoA + Holo-[carboxylase] in the cytosol. Acetyl-Coa Carboxylase (Biotin-Dependent) (EC 6.4.1.2), encoded by sor:SOR_1598 or stv:V470_07820.
- 16 NADPH + Acetyl-CoA + 23 H+ + 8 Malonyl-CoA -> 7 H2O + 16 NADP + 9 CoA + 8 CO2 + ocdca in the cytosol. B-Ketoacyl Synthetase (Octadecanoate), no gene assigned.
- ATP + H2CO3 + Holo-[carboxylase] <-> ADP + Phosphate + H+ + Carboxybiotin-carboxyl-carrier protein in the cytosol. biotin carboxylase (EC 6.3.4.14), encoded by sor:SOR_1599.
- H2O + 7 ATP + 14 NADPH + 8 Acetyl-CoA + 6 H+ -> Palmitate + 14 NADP + 7 ADP + 7 Phosphate + 8 CoA in the cytosol. FA_Synth, no gene assigned.
- 0.005 Mg + 0.005 K+ + 0.005 BIOT + 0.005 PAN + 0.005 Pyridoxol + 0.005 Folate + 0.005 Nicotinamide + 0.005 ABEE + 0.005 Riboflavin + 0.005 Thiamin + 0.005 Co2+ + 0.005 Mn2+ + 0.005 Na+ + 0.005 Ca2+ + 0.005 Fe2+ + 0.005 Cl- + 0.005 Acetyl-CoA + 0.0005 CoA + 0.0005 FAD + 0.005 NAD + 0.005 NADH + 0.005 NADP + 0.005 NADPH + 0.005 ATP + 0.005 ADP + 0.5 Phosphate + 0.005 PPi + 0.005 GTP + 0.005 GDP -> Cofactor Pool in the cytosol. Cofactor Pool, no gene assigned.
- 5 NADH + PPi + AMP + 6 Acetyl-CoA + 6 H+ + 5 FADH2 -> 5 H2O + ATP + 5 NAD + 6 CoA + 5 FAD + ddca in the cytosol. Fatty acid oxidation (Dodecanoate, Lauric Acid, C12:0), no gene assigned.
- O2 + Phenylacetyl-CoA + H2 <-> 1,2-Dihydroxy-1,2-dihydrophenylacetyl-CoA in the cytosol. Phenylacetyl-CoA oxygenase/reductase, no gene assigned.
- 2 Phosphatidylglycerol dioctadecanoyl <-> cardiolipin tetraoctadecanoyl + Glycerol in the cytosol. cardiolipin synthase (periplasmic, n-C18:0), no gene assigned.
- cardiolipin tetraoctadecanoyl + H2O <-> 1,2-dioctadecanoyl-sn-glycerol 3-phosphate + Phosphatidylglycerol dioctadecanoyl in the cytosol. cardiolipin hydrolase (periplasm, n-C18:0), no gene assigned.